651661.0 (lanl/friendlyNets): Tryptophan metabolism
Organism: Dyadobacter psychrophilus
6 reactions and 3 genes.
The model file names no subsystems; reactions are grouped by the subsystem or pathway that their identifiers have in BiGG, VMH, KEGG or MetaCyc, so a group may be only a fragment of its pathway.

1. 5-Hydroxykynurenamine decarboxy-lyase (rxn03360_c0), EC 4.1.1.28
   5-Hydroxykynurenamine + CO2 <=> 5-Hydroxykynurenine + H+  (cytosol)
   Genes: SKC06190.1

2. L-Tryptophan decarboxy-lyase (rxn00484_c0), EC 4.1.1.105, 4.1.1.28
   L-Tryptophan + H+ => Tryptamine + CO2  (cytosol)
   Genes: SKC06190.1

3. N-Formyl-L-kynurenine amidohydrolase (rxn01437_c0), EC 3.5.1.9
   N-Formylkynurenine + H2O <=> L-Kynurenine + Formate + H+  (cytosol)
   Genes: SKB76196.1

4. 5-Hydroxy-L-tryptophan decarboxy-lyase (rxn01948_c0), EC 4.1.1.28
   5-Hydroxy-L-tryptophan + H+ => Serotonin + CO2  (cytosol)
   Genes: SKC06190.1

5. Indole-3-acetamide amidohydrolase (rxn02222_c0), EC 3.5.1.4
   Indole-3-acetamide + H2O => Indoleacetate + NH3  (cytosol)
   Genes: SKB93504.1

6. rxn02989 (rxn02989_c0)
   2-Amino-3-carboxymuconate semialdehyde => H2O + Quinolinate  (cytosol)